Path2Models BMID000000140579: Riboflavin metabolism
Organism: Acidiphilium multivorum (strain DSM 11245 / JCM 8867 / AIU301)
11 reactions and 15 genes.
The model assigns no subsystems; reactions are grouped by the KEGG pathway of their KEGG reaction, so a group may be only a fragment of its pathway. Arrows are two-way because the pipeline did not curate directions.

reaction | equation | compartment | EC | gene rule | PMID
ATP:FMN adenylyltransferase | H(+) + ATP + flavin mononucleotide <=> diphosphate(3-) + FAD | intracellular | 2.7.7.2 | ACMV_06580 or MetaCyc_GI8V_667_MONOMER | -
GTP 7,8-8,9-dihydrolase (diphosphate-forming) | 3 H2O + GTP <=> 2 H(+) + diphosphate(3-) + formate + 2,5-diamino-4-hydroxy-6-(5-phosphonatoribosylamino)pyrimidine(3-) | intracellular | 3.5.4.25 | ACMV_23640 or ACMV_31530 or MetaCyc_GI8V_2403_MONOMER or MetaCyc_GI8V_3207_MONOMER | -
2,5-Diamino-6-hydroxy-4-(5-phosphoribosylamino)-pyrimidine 2-aminohydrolase | H(+) + H2O + 2,5-diamino-4-hydroxy-6-(5-phosphonatoribosylamino)pyrimidine(3-) <=> NH4(+) + 5-amino-6-(5-phospho-D-ribosylamino)uracil | intracellular | 3.5.4.26 | ACMV_23660 or MetaCyc_GI8V_2405_MONOMER | -
5-amino-6-(5-phosphoribitylamino)uracil:NADP+ 1'-oxidoreductase | H(+) + 5-amino-6-(5-phospho-D-ribosylamino)uracil + NADPH <=> 5-amino-6-(5-phospho-D-ribitylamino)uracil + NADP(+) | intracellular | 1.1.1.193 | ACMV_23660 or MetaCyc_GI8V_2405_MONOMER | -
R07280 | 5-amino-6-(D-ribitylamino)uracil + phosphate <=> 5-amino-6-(5-phospho-D-ribitylamino)uracil + H2O | intracellular | 3.1.3.- | - | -
FMNH2:NADP+ oxidoreductase | 2 H(+) + flavin mononucleotide + NADPH <=> FMNH2 + NADP(+) | intracellular | 1.5.1.-, 1.5.1.29, 1.5.1.38, 1.5.1.39 | MetaCyc_GI8V_3755_MONOMER or MetaCyc_GI8V_603_MONOMER or MetaCyc_GI8V_828_MONOMER | -
D-ribulose 5-phosphate formate-lyase (L-3,4-dihydroxybutan-2-one 4-phosphate-forming) | H(+) + 1-deoxy-L-glycero-tetrulose 4-phosphate + formate <=> D-ribulose 5-phosphate(2-) | intracellular | 4.1.99.12 | ACMV_23640 or ACMV_31530 or MetaCyc_GI8V_2403_MONOMER | -
ATP:riboflavin 5'-phosphotransferase | H(+) + flavin mononucleotide + ADP <=> riboflavin + ATP | intracellular | 2.7.1.26 | ACMV_06580 or MetaCyc_GI8V_667_MONOMER | -
6,7-Dimethyl-8-(1-D-ribityl)lumazine:6,7-dimethyl-8-(1-D-ribityl)lumazine 2,3-butanediyltransferase | H(+) + riboflavin + 5-amino-6-(D-ribitylamino)uracil <=> H(+) + 2 6,7-dimethyl-8-(1-D-ribityl)lumazine | intracellular | 2.5.1.9 | ACMV_23650 or MetaCyc_GI8V_2402_MONOMER or MetaCyc_GI8V_2404_MONOMER | -
5-amino-6-(D-ribitylamino)uracil butanedionetransferase | H(+) + 6,7-dimethyl-8-(1-D-ribityl)lumazine + 2 H2O + phosphate <=> H(+) + 1-deoxy-L-glycero-tetrulose 4-phosphate + 5-amino-6-(D-ribitylamino)uracil | intracellular | 2.5.1.78, 2.5.1.9 | ACMV_23630 or MetaCyc_GI8V_2402_MONOMER | -
CTP:riboflavin 5'-phosphotransferase | H(+) + CDP + flavin mononucleotide <=> riboflavin + CTP(3-) | intracellular | 2.7.1.161 | ACMV_06580 | -

Genes: ACMV_23640, ACMV_31530, MetaCyc_GI8V_2403_MONOMER, ACMV_06580, MetaCyc_GI8V_667_MONOMER, MetaCyc_GI8V_3207_MONOMER, ACMV_23660, MetaCyc_GI8V_2405_MONOMER, ACMV_23630, MetaCyc_GI8V_2402_MONOMER, ACMV_23650, MetaCyc_GI8V_2404_MONOMER, MetaCyc_GI8V_3755_MONOMER, MetaCyc_GI8V_603_MONOMER, MetaCyc_GI8V_828_MONOMER